One subsystem of blankName (saracardoso/Metabolic_Models), a genome-scale metabolic model of Homo sapiens: 106 reactions and 109 genes.

1. MAR03940, EC 1.14.16.1
   O2 + phenylalanine + tetrahydrobiopterin => dihydrobiopterin + H2O + tyrosine  (cytosol)
   Genes: PAH
   Evidence: PMID 3298976, 4074362
   KEGG R01795; MetaNetX MNXR102632, MNXR107174 Closed in the default model.

2. MAR06728, EC 1.14.16.2
   O2 + tetrahydrobiopterin + tyrosine => dihydrobiopterin + H2O + L-dopa  (cytosol)
   Genes: TH
   KEGG R01815; MetaNetX MNXR107188 Closed in the default model.

3. MAR06730, EC 2.1.1.6
   L-dopa + SAM => 3-O-methyldopa + H+ + SAH  (cytosol)
   Genes: COMT or LRRC51 or TOMT
   Evidence: PMID 12075857
   MetaNetX MNXR103612

4. MAR06731, EC 4.1.1.28
   H+ + L-dopa => CO2 + dopamine  (cytosol)
   Genes: DDC
   Rhea 12273, 12272; KEGG R02080; MetaNetX MNXR107302

5. MAR06734
   H2O + salsolinol <=> acetaldehyde + dopamine  (cytosol)
   Evidence: PMID 8891913, 10556560, 8891913, 10556560, 8891913, 10556560
   MetaNetX MNXR103573

6. MAR06765
   3-methoxytyramine + acetaldehyde => H2O + N-methylsalsolinol  (cytosol)
   Evidence: PMID 8891913, 10556560, 8891913, 8891913, 10556560, 10556560
   MetaNetX MNXR103579 Closed in the default model.

7. MAR06741, EC 1.14.17.1
   ascorbate + dopamine + O2 => dehydroascorbic acid + H2O + noradrenaline  (cytosol)
   Genes: DBH
   KEGG R02535; MetaNetX MNXR97750

8. MAR06743, EC 2.1.1.28
   noradrenaline + SAM => adrenaline + H+ + SAH  (cytosol)
   Genes: PNMT
   KEGG R02533; MetaNetX MNXR107565

9. MAR06745, EC 1.4.3.4
   adrenaline + H2O + O2 => 3,4-dihydroxymandelaldehyde + H2O2 + methylamine  (cytosol)
   Genes: MAOB or MAOA
   KEGG R02919; MetaNetX MNXR107825 Closed in the default model.

10. MAR06753, EC 1.2.1.5
   3,4-dihydroxymandelaldehyde + H2O + NAD+ => 3,4-dihydroxymandelate + 2 H+ + NADH  (cytosol)
   Genes: ALDH3B1 or ALDH3A1 or ALDH3B2 or ALDH1A3
   Evidence: PMID 10424772, 11958479, 3466164
   KEGG R04882; MetaNetX MNXR109188, MNXR94840 Closed in the default model.

11. MAR06755, EC 2.1.1.6
   3,4-dihydroxymandelate + SAM => H+ + SAH + vanillylmandelate  (cytosol)
   Genes: COMT or LRRC51 or TOMT
   KEGG R04887; MetaNetX MNXR109193 Closed in the default model.

12. MAR06754, EC 1.2.1.5
   3,4-dihydroxymandelaldehyde + H2O + NADP+ => 3,4-dihydroxymandelate + 2 H+ + NADPH  (cytosol)
   Genes: ALDH3B1 or ALDH3A1 or ALDH3B2 or ALDH1A3
   Evidence: PMID 11790142, 12604221
   KEGG R04883; MetaNetX MNXR109189, MNXR94841

13. MAR06756, EC 1.1.1.1
   3,4-dihydroxymandelaldehyde + H+ + NADH <=> 3,4-dihydroxyphenylethyleneglycol + NAD+  (cytosol)
   Genes: ADHFE1 or ADH6 or ADH1A or ADH7 or ADH1B or ADH5 or ADH4 or ADH1C
   Rhea 31150, 31147; KEGG R04880; MetaNetX MNXR94833

14. MAR06746, EC 2.1.1.6
   adrenaline + SAM => H+ + L-metanephrine + SAH  (cytosol)
   Genes: COMT or LRRC51 or TOMT
   KEGG R02920; MetaNetX MNXR107826

15. MAR06747, EC 1.4.3.4
   H2O + L-metanephrine + O2 => 3-methoxy-4-hydroxyphenylglycolaldehyde + H2O2 + methylamine  (cytosol)
   Genes: MAOB or MAOA
   KEGG R04894; MetaNetX MNXR109199

16. MAR06748, EC 1.2.1.5
   3-methoxy-4-hydroxyphenylglycolaldehyde + H2O + NAD+ => 2 H+ + NADH + vanillylmandelate  (cytosol)
   Genes: ALDH3B1 or ALDH3A1 or ALDH3B2 or ALDH1A3
   Evidence: PMID 17379813, 18621017
   KEGG R04891; MetaNetX MNXR109196, MNXR94928 Closed in the default model.

17. MAR06749, EC 1.2.1.5
   3-methoxy-4-hydroxyphenylglycolaldehyde + H2O + NADP+ => 2 H+ + NADPH + vanillylmandelate  (cytosol)
   Genes: ALDH3B1 or ALDH3A1 or ALDH3B2 or ALDH1A3
   Evidence: PMID 17379813, 18621017
   KEGG R04892; MetaNetX MNXR109197, MNXR94929

18. MAR06750, EC 2.1.1.6
   noradrenaline + SAM => H+ + normetanephrine + SAH  (cytosol)
   Genes: COMT or LRRC51 or TOMT
   KEGG R02534; MetaNetX MNXR104267

19. MAR06751, EC 1.4.3.4
   H2O + normetanephrine + O2 => 3-methoxy-4-hydroxyphenylglycolaldehyde + H+ + H2O2 + NH3  (cytosol)
   Genes: MAOB or MAOA
   KEGG R04893; MetaNetX MNXR101405, MNXR109198 Closed in the default model.

20. MAR06752, EC 1.4.3.4
   H2O + noradrenaline + O2 => 3,4-dihydroxymandelaldehyde + H+ + H2O2 + NH3  (cytosol)
   Genes: MAOB or MAOA
   KEGG R02532; MetaNetX MNXR94988

21. MAR06758, EC 1.4.3.4, 1.4.3.6, 1.4.3.21, 1.4.3.22
   dopamine + H2O + O2 => 3,4-dihydroxyphenylacetaldehyde + H+ + H2O2 + NH3  (cytosol)
   Genes: AOC1 or MAOB or AOC3 or AOC2 or MAOA
   KEGG R04300; MetaNetX MNXR94989

22. MAR06760, EC 1.2.1.5
   3,4-dihydroxyphenylacetaldehyde + H2O + NAD+ => 3,4-dihydroxyphenylacetate + 2 H+ + NADH  (cytosol)
   Genes: ALDH3B1 or ALDH3A1 or ALDH3B2 or ALDH1A3
   KEGG R03300; MetaNetX MNXR94831 Closed in the default model.

23. MAR06762, EC 2.1.1.6
   3,4-dihydroxyphenylacetate + SAM => H+ + homovanillate + SAH  (cytosol)
   Genes: COMT or LRRC51 or TOMT
   KEGG R03304; MetaNetX MNXR108084

24. MAR06761, EC 1.2.1.5
   3,4-dihydroxyphenylacetaldehyde + H2O + NADP+ => 3,4-dihydroxyphenylacetate + 2 H+ + NADPH  (cytosol)
   Genes: ALDH3B1 or ALDH3A1 or ALDH3B2 or ALDH1A3
   KEGG R03302; MetaNetX MNXR94839

25. MAR06763, EC 2.1.1.6
   dopamine + SAM => 3-methoxytyramine + H+ + SAH  (cytosol)
   Genes: COMT or LRRC51 or TOMT
   KEGG R04301; MetaNetX MNXR97752

26. MAR06764, EC 1.4.3.4
   3-methoxytyramine + H2O + O2 => 3-methoxy-4-hydroxyphenylacetaldehyde + H+ + H2O2 + NH3  (cytosol)
   Genes: MAOB or MAOA
   KEGG R04890; MetaNetX MNXR94931 Closed in the default model.

27. MAR06766, EC 1.2.1.5
   3-methoxy-4-hydroxyphenylacetaldehyde + H2O + NAD+ => 2 H+ + homovanillate + NADH  (cytosol)
   Genes: ALDH3B1 or ALDH3A1 or ALDH3B2 or ALDH1A3
   Evidence: PMID 17379813, 18621017
   KEGG R04888; MetaNetX MNXR109194, MNXR94912 Closed in the default model.

28. MAR06767, EC 1.2.1.5
   3-methoxy-4-hydroxyphenylacetaldehyde + H2O + NADP+ => 2 H+ + homovanillate + NADPH  (cytosol)
   Genes: ALDH3B1 or ALDH3A1 or ALDH3B2 or ALDH1A3
   Evidence: PMID 1898068
   KEGG R04889; MetaNetX MNXR105380, MNXR109195 Closed in the default model.

29. MAR06808, EC 1.11.1.7
   dopamine + H2O2 => dopamine-O-quinone + 2 H2O  (cytosol)
   Genes: PRDX6 or EPX or PXDN or PXDNL or LPO
   Evidence: PMID 9164836
   MetaNetX MNXR103787 Closed in the default model.

30. MAR06811, EC 2.5.1.18
   5-S-glutathionyl-dopamine <=> dopamine-O-quinone + GSH  (cytosol)
   Genes: MGST1 or GSTO2 or GSTP1 or MGST2 or GSTT2 or GSTZ1 or GSTT2B or GSTM1 or GSTM5 or GSTM3 or MGST3 or GSTO1 or HPGDS or GSTM4 or GSTA4 or GSTA3 or GSTA5 or GSTK1 or GSTM2 or GSTA1 or GSTA2
   Evidence: PMID 9164836, 10903891
   MetaNetX MNXR103648

31. MAR06813, EC 1.11.1.7, 1.11.1.8, 1.11.2.2
   dopamine-O-quinone + H2O2 => dopaminochrome + H+ + 2 H2O  (cytosol)
   Genes: MPO or TPO or PRDX6 or EPX or LPO Closed in the default model.

32. MAR06817, EC 1.6.5.5
   dopaminochrome + H+ + NADPH <=> leukoaminochrome + NADP+  (cytosol)
   Genes: CRYZ
   Evidence: PMID 9164836
   MetaNetX MNXR103695

33. MAR06883, EC 2.5.1.18
   5-S-glutathionyl-L-dopa <=> GSH + L-dopaquinone  (cytosol)
   Genes: MGST1 or GSTO2 or GSTP1 or MGST2 or GSTT2 or GSTZ1 or GSTT2B or GSTM1 or GSTM5 or GSTM3 or MGST3 or GSTO1 or HPGDS or GSTM4 or GSTA4 or GSTA3 or GSTA5 or GSTK1 or GSTM2 or GSTA1 or GSTA2
   Evidence: PMID 10903891, 10903891, 10903891, 10903891
   MetaNetX MNXR103572

34. MAR06876
   2-carboxy-2,3-dihydro-5,6-dihydroxyindole + L-dopaquinone => L-dopa + L-dopachrome  (cytosol)
   Evidence: PMID 11744399
   KEGG R03672; MetaNetX MNXR108328 Closed in the default model.

35. MAR06888, EC 5.3.3.12
   L-dopachrome => 5,6-dihydroxyindole-2-carboxylate  (cytosol)
   Genes: DCT
   Rhea 13042, 13041; KEGG R03673; MetaNetX MNXR108329 Closed in the default model.

36. MAR06729, EC 1.14.18.1
   2 H+ + O2 + tyrosine => H2O + L-dopa  (cytosol)
   Genes: TYR
   KEGG R00731; MetaNetX MNXR106657

37. MAR06768, EC 2.6.1.1, 2.6.1.5, 2.6.1.57
   AKG + tyrosine => 4-hydroxyphenylpyruvate + glutamate  (cytosol)
   Genes: GOT1 or GOT2 or TAT
   Evidence: PMID 15865, 3207426, 4396841, 7719646, 7999802
   KEGG R00734; MetaNetX MNXR105000

38. MAR06772, EC 1.13.11.27
   4-hydroxyphenylpyruvate + O2 => CO2 + homogentisate  (cytosol)
   Genes: HPD
   Evidence: PMID 2014797, 3037254, 4627454
   Rhea 16190, 16189; KEGG R02521; MetaNetX MNXR94843

39. MAR06774, EC 1.13.11.5
   homogentisate + O2 => 4-maleylacetoacetate + H+  (cytosol)
   Genes: HGD
   Evidence: PMID 7705358, 9244427
   Rhea 15450, 15449; KEGG R02519; MetaNetX MNXR100628

40. MAR06776, EC 5.2.1.2
   4-maleylacetoacetate => fumarylacetoacetate  (cytosol)
   Genes: GSTZ1
   KEGG R03181; MetaNetX MNXR101325 Closed in the default model.

41. MAR06778, EC 3.7.1.2
   fumarylacetoacetate + H2O => acetoacetate + fumarate + H+  (cytosol)
   Genes: FAH
   Evidence: PMID 8364576
   Rhea 10245, 10244; KEGG R01364; MetaNetX MNXR99706 Closed in the default model.

42. MAR06782, EC 1.1.1.222, 1.1.1.237
   4-hydroxyphenylpyruvate + H+ + NADH => 4-hydroxyphenyllactate + NAD+  (cytosol)
   KEGG R03336; MetaNetX MNXR94842

43. MAR06783
   4-hydroxyphenyllactate => 4-coumarate + H2O  (cytosol)
   KEGG R08766; MetaNetX MNXR104661 Closed in the default model.

44. MAR06784, EC 6.2.1.12
   4-coumarate + ATP + CoA => 4-coumaroyl-CoA + AMP + PPi  (cytosol)
   KEGG R01616; MetaNetX MNXR94998 Closed in the default model.

45. MAR06785
   4-coumaroyl-CoA + CoA + H2O + NAD+ => 4-hydroxybenzoyl-CoA + acetyl-CoA + H+ + NADH  (cytosol)
   KEGG R08767; MetaNetX MNXR95010 Closed in the default model.

46. MAR06786, EC 3.1.2.23
   4-hydroxybenzoyl-CoA + H2O => 4-hydroxybenzoate + CoA + H+  (cytosol)
   Rhea 11949, 11948; KEGG R01301; MetaNetX MNXR95011 Closed in the default model.

47. MAR04222, EC 2.6.1.7
   4-hydroxy-2-quinolinecarboxylic acid + glutamate + H2O <=> AKG + kynurenine  (cytosol)
   Genes: AADAT or KYAT3 or KYAT1
   Evidence: PMID 10756023, 10756023

48. MAR04244, EC 2.6.1.7
   3-hydroxy-L-kynurenine + AKG => 4-(2-amino-3-hydroxyphenyl)-2,4-dioxobutanoate + glutamate  (cytosol)
   Genes: AADAT or KYAT3 or KYAT1
   Evidence: PMID 1017797
   KEGG R04171; MetaNetX MNXR108708, MNXR94895 Closed in the default model.

49. MAR04245
   4-(2-amino-3-hydroxyphenyl)-2,4-dioxobutanoate => H2O + xanthurenate  (cytosol)
   Evidence: PMID 18124509, 6027578
   Rhea 65893, 65892; KEGG R03954; MetaNetX MNXR105360, MNXR108552 Closed in the default model.

50. MAR04246, EC 2.6.1.7
   3-hydroxy-L-kynurenine + AKG <=> glutamate + H2O + xanthurenate  (cytosol)
   Genes: AADAT or KYAT3 or KYAT1
   Evidence: PMID 10559215, 8908429

51. MAR06725, EC 2.6.1.1, 2.6.1.5, 2.6.1.57
   AKG + phenylalanine <=> glutamate + phenylpyruvate  (cytosol)
   Genes: GOT1 or GOT2 or TAT
   KEGG R00694; MetaNetX MNXR102631

52. MAR06726, EC 1.13.11.27
   O2 + phenylpyruvate => 2-hydroxyphenylacetate + CO2  (cytosol)
   Genes: HPD
   KEGG R01372

53. MAR04220, EC 1.14.13.9
   3-hydroxy-L-kynurenine + H2O + NADP+ <=> H+ + kynurenine + NADPH + O2  (cytosol)
   Genes: KMO
   Rhea 20548, 20545; KEGG R01960; MetaNetX MNXR100947

54. MAR04224, EC 3.7.1.3
   H2O + kynurenine => alanine + anthranilate + H+  (cytosol)
   Genes: KYNU
   Evidence: PMID 12850267, 2243296, 2732805, 377059, 501446, 6027578, 6466295
   KEGG R00987; MetaNetX MNXR100946

55. MAR06720
   2 H+ + kynurenine + UDP-glucuronate => 3-hydroxykynurenine-O-beta-D-glucoside + UDP  (cytosol) Closed in the default model.

56. MAR06721, EC 3.5.4.-
   3-hydroxykynurenine-O-beta-D-glucoside + NADH => 4-(2-amino-3-hydroxyphenyl)-4-oxobutanoic acid-O-glucoside + NAD+ + NH3  (cytosol)
   Evidence: PMID 10409626
   MetaNetX MNXR103675 Closed in the default model.

57. MAR06770, EC 1.4.3.2
   H2O + O2 + tyrosine => 4-hydroxyphenylpyruvate + H+ + H2O2 + NH3  (cytosol)
   Genes: IL4I1
   Evidence: PMID 15865, 3207426, 4396841, 7719646, 7999802
   KEGG R00729; MetaNetX MNXR104995 Closed in the default model.

58. MAR06787, EC 4.1.1.28
   H+ + tyrosine => CO2 + tyramine  (cytosol)
   Genes: DDC
   KEGG R00736; MetaNetX MNXR104990

59. MAR06789, EC 1.4.3.4, 1.4.3.21
   H2O + O2 + tyramine => 4-hydroxyphenylacetaldehyde + H+ + H2O2 + NH3  (cytosol)
   Genes: AOC1 or MAOB or AOC3 or AOC2 or MAOA
   KEGG R02382; MetaNetX MNXR104996

60. MAR06790, EC 1.2.1.5
   4-hydroxyphenylacetaldehyde + H2O + NAD+ => 4-hydroxyphenylacetate + 2 H+ + NADH  (cytosol)
   Genes: ALDH3B1 or ALDH3A1 or ALDH3B2 or ALDH1A3
   KEGG R02695; MetaNetX MNXR95004 Closed in the default model.

61. MAR06791, EC 1.2.1.5
   4-hydroxyphenylacetaldehyde + H2O + NADP+ => 4-hydroxyphenylacetate + 2 H+ + NADPH  (cytosol)
   Genes: ALDH3B1 or ALDH3A1 or ALDH3B2 or ALDH1A3
   KEGG R02697; MetaNetX MNXR95016

62. MAR06874, EC 1.14.18.1
   O2 + tyrosine => H2O + L-dopaquinone  (cytosol)
   Genes: TYR
   KEGG R02078; MetaNetX MNXR107301 Closed in the default model.

63. MAR04214, EC 1.13.11.11, 1.13.11.52
   O2 + tryptophan => L-formylkynurenine  (cytosol)
   Genes: IDO1 or TDO2 or IDO2
   Evidence: PMID 10564724, 446865, 7514170
   KEGG R00678; MetaNetX MNXR104944 Closed in the default model.

64. MAR04216, EC 3.5.1.49, 3.5.1.9
   H2O + L-formylkynurenine => formate + H+ + kynurenine  (cytosol)
   Genes: AFMID
   KEGG R01958; MetaNetX MNXR99596 Closed in the default model.

65. MAR04218, EC 3.7.1.3
   H2O + L-formylkynurenine => alanine + formylanthranilate + H+  (cytosol)
   Genes: KYNU
   Evidence: PMID 11354681, 162555, 17334708, 1772066
   KEGG R03936; MetaNetX MNXR101060, MNXR108539 Closed in the default model.

66. MAR04219, EC 3.5.1.9
   formylanthranilate + H2O => anthranilate + formate + H+  (cytosol)
   Genes: AFMID
   Evidence: PMID 4140137, 4190298
   KEGG R00988; MetaNetX MNXR105316, MNXR106774 Closed in the default model.

67. MAR04225, EC 3.7.1.3
   3-hydroxy-L-kynurenine + H2O => 3-hydroxyanthranilate + alanine  (cytosol)
   Genes: KYNU
   KEGG R02668; MetaNetX MNXR100656

68. MAR04231, EC 4.1.1.45
   2-amino-3-carboxymuconate semialdehyde + H+ => 2-aminomuconate semialdehyde + CO2  (cytosol)
   Genes: ACMSD
   Evidence: PMID 12140278
   KEGG R04323; MetaNetX MNXR102410

69. MAR04232
   2-aminomuconate semialdehyde <=> H+ + H2O + picolinic acid  (cytosol)
   Evidence: PMID 9291104
   MetaNetX MNXR103449

70. MAR04233, EC 1.2.1.32
   2-aminomuconate semialdehyde + H2O + NAD+ => 2-aminomuconate + 2 H+ + NADH  (cytosol)
   KEGG R03889; MetaNetX MNXR95796 Closed in the default model.

71. MAR04235, EC 1.5.1.-
   2-aminomuconate + H2O + NADPH => 2-oxoadipate + NADP+ + NH3  (cytosol)
   KEGG R01938; MetaNetX MNXR95807 Closed in the default model.

72. MAR04242, EC 1.3.8.6
   glutaryl-CoA + H+ + ubiquinone => CO2 + crotonyl-CoA + ubiquinol  (mitochondria)
   Genes: GCDH
   Evidence: PMID 3081514
   KEGG R02487; MetaNetX MNXR100293

73. MAR04243, EC 1.3.8.6
   FAD + glutaryl-CoA + H+ => CO2 + crotonyl-CoA + FADH2  (mitochondria)
   Genes: GCDH
   KEGG R02487

74. MAR06707, EC 4.1.1.28
   H+ + tryptophan => CO2 + tryptamine  (cytosol)
   Genes: DDC
   KEGG R00685; MetaNetX MNXR101250

75. MAR06713, EC 1.4.3.4, 1.4.3.22
   H2O + O2 + tryptamine => H+ + H2O2 + indole-3-acetaldehyde + NH3  (cytosol)
   Genes: AOC1 or MAOB or MAOA
   KEGG R02173; MetaNetX MNXR104952

76. MAR06714, EC 1.2.1.3
   H2O + indole-3-acetaldehyde + NAD+ => 2 H+ + indoleacetate + NADH  (cytosol)
   Genes: ALDH3A2 or ALDH2 or ALDH1B1 or ALDH9A1 or ALDH7A1
   KEGG R02678; MetaNetX MNXR95744

77. MAR06716, EC 1.13.11.52
   5-hydroxy-L-tryptophan + O2 => 5-hydroxy-N-formylkynurenine  (cytosol)
   Genes: IDO1 or IDO2
   KEGG R02702; MetaNetX MNXR107677 Closed in the default model.

78. MAR06717, EC 3.5.1.9
   5-hydroxy-N-formylkynurenine + H2O => 5-hydroxykynurenine + formate + H+  (cytosol)
   Genes: AFMID
   KEGG R04911; MetaNetX MNXR109212 Closed in the default model.

79. MAR06718, EC 4.1.1.28
   5-hydroxykynurenine + H+ => 5-hydroxykynurenamine + CO2  (cytosol)
   Genes: DDC
   KEGG R04909; MetaNetX MNXR109210 Closed in the default model.

80. MAR06719, EC 1.4.3.4
   5-hydroxykynurenamine + O2 => 4,6-dihydroxyquinoline + H+ + H2O2 + NH3  (cytosol)
   Genes: MAOB or MAOA
   KEGG R04908; MetaNetX MNXR109209, MNXR95086 Closed in the default model.

81. MAR06736, EC 2.1.1.6
   salsolinol + SAM => H+ + N-methylsalsolinol + SAH  (cytosol)
   Genes: COMT or LRRC51 or TOMT
   Evidence: PMID 10556560, 8891913, 10556560, 8891913, 10556560, 8891913, 10556560, 8891913
   MetaNetX MNXR103578 Closed in the default model.

82. MAR06738
   H2O + salsolinol-1-carboxylate => dopamine + pyruvate  (cytosol)
   Evidence: PMID 10556560, 10556560, 8891914, 8891914, 8891914, 10556560
   MetaNetX MNXR103574 Closed in the default model.

83. MAR06740, EC 4.1.1.28
   salsolinol-1-carboxylate => 1,2-dehydrosalsolinol + CO2 + 2 H+  (cytosol)
   Genes: DDC
   Evidence: PMID 10556560, 8891913, 10556560, 8891913, 10556560, 8891913, 10556560, 8891913
   MetaNetX MNXR103576 Closed in the default model.

84. MAR06742
   4,6,7-trihydroxy-1,2,3,4-tetrahydroisoquinoline + H2O => formaldehyde + noradrenaline  (cytosol)
   Evidence: PMID 8891913
   MetaNetX MNXR103619 Closed in the default model.

85. MAR06807
   6,7-dihydroxy-1,2,3,4-tetrahydroisoquinoline + H2O => dopamine + formaldehyde  (cytosol)
   Evidence: PMID 8891913
   MetaNetX MNXR103617 Closed in the default model.

86. MAR06849, EC 1.97.1.10
   3,5-diiodo-L-thyronine + NADPH => 3-monoiodo-L-thyronine + iodide + NADP+  (endoplasmic reticulum)
   Genes: DIO2 or DIO1 Closed in the default model.

87. MAR06841, EC 1.97.1.10
   3,5-diiodo-L-thyronine + iodide + NADP+ => NADPH + triiodothyronine  (endoplasmic reticulum)
   Genes: DIO2 or DIO1 Closed in the default model.

88. MAR06875
   2-carboxy-2,3-dihydro-5,6-dihydroxyindole + H+ => L-dopaquinone  (cytosol)
   Evidence: PMID 11744399
   KEGG R02962; MetaNetX MNXR107855 Closed in the default model.

89. MAR06877
   5-S-cysteinyldopa => cysteine + L-dopaquinone  (cytosol)
   Evidence: PMID 8931873, 8819121, 8819121, 8931873, 8819121, 8931873
   KEGG R08848; MetaNetX MNXR112341 Closed in the default model.

90. MAR07628, EC 1.11.1.7
   O2 + phenylalanine => 2-phenylacetamide + CO2 + H2O  (cytosol)
   Genes: PRDX6 or EPX or PXDN or PXDNL or LPO
   KEGG R00690; MetaNetX MNXR106645

91. MAR07756, EC 3.5.1.4
   2-phenylacetamide + H2O => H+ + NH3 + phenylacetate  (cytosol)
   Genes: FAAH2
   KEGG R02540; MetaNetX MNXR95813

92. MAR08794
   ATP + CoA + phenylacetate => AMP + phenylacetyl-CoA + PPi  (cytosol)
   KEGG R02539; MetaNetX MNXR102315

93. MAR08795
   glutamine + phenylacetyl-CoA => CoA + phenylacetylglutamine  (cytosol)
   KEGG R02576; MetaNetX MNXR102611

94. MAR08796, EC 2.3.1.13
   glycine + phenylacetyl-CoA => CoA + H+ + phenylacetylglycine  (cytosol)
   Genes: GLYAT
   Rhea 27851, 27850; KEGG R05841; MetaNetX MNXR102612 Closed in the default model.

95. MAR08539, EC 1.14.16.1
   O2 + phenylalanine + tetrahydrobiopterin => 4alpha-hydroxytetrahydrobiopterin + tyrosine  (cytosol)
   Genes: PAH
   KEGG R07211; MetaNetX MNXR102633 Closed in the default model.

96. MAR06826, EC 1.97.1.10, 1.97.1.11
   3,3-diiodo-L-thyronine + iodide + NADP+ <=> NADPH + triiodothyronine  (cytosol)
   Genes: DIO3 or DIO2 or DIO1

97. MAR06854, EC 1.97.1.10
   iodide + NADP+ + triiodothyronine <=> NADPH + thyroxine  (cytosol)
   Genes: DIO2 or DIO1
   KEGG R03734; MetaNetX MNXR108382

98. MAR06829, EC 2.8.2.-
   3,3-diiodo-L-thyronine + PAPS => 3,3-diiodo-L-thyronine-4-O-sulfate + H+ + PAP  (cytosol)
   Genes: NDST1 or UST or CHST10 or CHST8 or SULT4A1 or CHST5 or HS6ST1 or NDST4 or CHST4 or CHST7 or HS2ST1 or CHST9 or GAL3ST2 or NDST3 or NDST2 or HS6ST2 or SULT1B1 or CHST2 or GAL3ST3 or CHST6 or HS6ST3 or GAL3ST4 or SULT1C4 or SULT1C2
   Evidence: PMID 10199779, 9463486, 8767510, 11397879, 12039030
   MetaNetX MNXR103478 Closed in the default model.

99. MAR06831, EC 3.1.6.2
   3,3-diiodo-L-thyronine-4-O-sulfate + H2O => 3,3-diiodo-L-thyronine + H+ + sulfate  (cytosol)
   Genes: STS
   Evidence: PMID 8767510, 2765556, 7263841, 11861502, 3988241
   MetaNetX MNXR103477 Closed in the default model.

100. MAR06834, EC 1.97.1.10
   3,3-diiodo-L-thyronine + iodide + NADP+ <=> NADPH + reverse triiodthyronine  (cytosol)
   Genes: DIO2 or DIO1

101. MAR06838, EC 2.8.2.-
   PAPS + reverse triiodthyronine => 3,5,3-triiodothyronine-4-sulfate + H+ + PAP  (cytosol)
   Genes: SULT1B1 or SULT1C2
   Evidence: PMID 10199779, 9463486, 8767510, 11397879, 12039030
   MetaNetX MNXR103478 Closed in the default model.

102. MAR06839, EC 3.1.6.2
   3,5,3-triiodothyronine-4-sulfate + H2O => H+ + reverse triiodthyronine + sulfate  (cytosol)
   Genes: STS
   Evidence: PMID 3988241, 8767510, 2765556, 7263841, 11861502 Closed in the default model.

103. MAR06844, EC 2.8.2.-
   3,5-diiodo-L-thyronine + PAPS => 3,5-diiodo-L-thyronine-4-O-sulfate + H+ + PAP  (cytosol)
   Genes: SULT1B1 or SULT1C2
   Evidence: PMID 10199779, 9463486, 8767510, 11397879, 12039030
   MetaNetX MNXR103478 Closed in the default model.

104. MAR06845, EC 3.1.6.2
   3,5-diiodo-L-thyronine-4-O-sulfate + H2O => 3,5-diiodo-L-thyronine + H+ + sulfate  (cytosol)
   Genes: STS
   Evidence: PMID 3988241, 8767510, 2765556, 7263841, 11861502 Closed in the default model.

105. MAR06850, EC 2.8.2.-
   3-monoiodo-L-thyronine + PAPS => 3-monoiodo-L-thyronine-4-O-sulfate + H+ + PAP  (cytosol)
   Genes: SULT1B1 or SULT1C2
   Evidence: PMID 10199779, 9463486, 8767510, 11397879, 12039030
   MetaNetX MNXR103478 Closed in the default model.

106. MAR06851, EC 3.1.6.2
   3-monoiodo-L-thyronine-4-O-sulfate + H2O => 3-monoiodo-L-thyronine + H+ + sulfate  (cytosol)
   Genes: STS
   Evidence: PMID 3988241, 8767510, 2765556, 7263841, 11861502
   MetaNetX MNXR103480 Closed in the default model.

Genes: PAH, IDO1, TDO2, IDO2, AFMID, KYNU, KMO, AADAT, KYAT3, KYAT1, ACMSD, GCDH, DDC, AOC1, MAOB, MAOA, ALDH3A2, ALDH2, ALDH1B1, ALDH9A1, ALDH7A1, GOT1, GOT2, TAT, HPD, TH, TYR, COMT, LRRC51, TOMT, DBH, PNMT, ALDH3B1, ALDH3A1, ALDH3B2, ALDH1A3, ADHFE1, ADH6, ADH1A, ADH7, ADH1B, ADH5, ADH4, ADH1C, AOC3, AOC2, IL4I1, HGD, GSTZ1, FAH, PRDX6, EPX, PXDN, PXDNL, LPO, MGST1, GSTO2, GSTP1, MGST2, GSTT2, GSTT2B, GSTM1, GSTM5, GSTM3, MGST3, GSTO1, HPGDS, GSTM4, GSTA4, GSTA3, GSTA5, GSTK1, GSTM2, GSTA1, GSTA2, MPO, TPO, CRYZ, DIO3, DIO2, DIO1, NDST1, UST, CHST10, CHST8, SULT4A1, CHST5, HS6ST1, NDST4, CHST4, CHST7, HS2ST1, CHST9, GAL3ST2, NDST3, NDST2, HS6ST2, SULT1B1, CHST2, GAL3ST3, CHST6, HS6ST3, GAL3ST4, SULT1C4, SULT1C2, STS, DCT, FAAH2, GLYAT

Subsystem: Phenylalanine, tyrosine and tryptophan biosynthesis